ROS detoxification in Pseudomonas putida BIRD 1
Subsystem of AGORA2 Pseudomonas putida BIRD 1, a genome-scale metabolic model of Pseudomonas putida BIRD 1, version 2.01. It holds 3 reactions and 10 genes.
Reactions are grouped by the subsystem they have in other AGORA2 strains.

reaction | equation | compartment | EC | gene rule | PMID
SPODM: Superoxide Dismutase | 2 H+ + 2 superoxide → Hydrogen peroxide + O2 | cytoplasm | 1.15.1.1 | PPUBIRD1_RS05065 or PPUBIRD1_RS04910 | -
THIORDXi: hydrogen peroxide reductase (thioredoxin) | Hydrogen peroxide + Reduced thioredoxin → 2 H2O + Oxidized thioredoxin | cytoplasm | 1.11.1.7 | PPUBIRD1_RS25275 or PPUBIRD1_RS08150 or PPUBIRD1_RS19545 or PPUBIRD1_RS24540 | -
r0010: Hydrogen-Peroxide:Hydrogen-Peroxide Oxidoreductase Ec:1.11.1.6 | 2 Hydrogen peroxide → 2 H2O + O2 | cytoplasm | 1.11.1.6 | PPUBIRD1_RS14470 or PPUBIRD1_RS00705 or PPUBIRD1_RS02605 or PPUBIRD1_RS10450 | -

Genes: PPUBIRD1_RS05065, PPUBIRD1_RS04910, PPUBIRD1_RS25275, PPUBIRD1_RS08150, PPUBIRD1_RS19545, PPUBIRD1_RS24540, PPUBIRD1_RS14470, PPUBIRD1_RS00705, PPUBIRD1_RS02605, PPUBIRD1_RS10450